L-isoleucine biosynthesis V in an organism or community that the file does not name
Subsystem of Rectum.out.p_ctg.gfa.seq.fa.len.linear.fa.bin.1402 (ParkinsonLab/ChickenGIT_modeling), a genome-scale metabolic model of an organism or community that the file does not name. It holds 3 reactions.

reaction | equation | compartment | EC | gene rule | PMID
rxn00175_c0: Acetate:CoA ligase (AMP-forming) | ATP + CoA + Acetate → PPi + H+ + AMP + Acetyl-CoA | cytosol | 6.2.1.1 | - | -
rxn00226_c0: ATP:acetate adenylyltransferase | ATP + Acetate → PPi + Acetyl adenylate | cytosol | 6.2.1.1 | - | -
rxn00176_c0: acetyl adenylate:CoA acetyltransferase | CoA + Acetyl adenylate → H+ + AMP + Acetyl-CoA | cytosol | 6.2.1.1 | - | -